One subsystem of AGORA2 Salmonella enterica subsp enterica serovar Enteritidis str 485549 17, a genome-scale metabolic model of Salmonella enterica subsp enterica serovar Enteritidis str 485549 17, version 2.01: 3 reactions and 1 gene.

reaction | equation | compartment | EC | gene rule | PMID
Myo-Inositol 1-Phosphatase | H2O + 1D-myo-inositol 1-phosphate(2-) => myo-inositol + phosphate | cytosol | 3.1.3.25 | SEEE4917_RS33565 | -
Myo-Inositol 3-Phosphatase | H2O + 1D-myo-inositol 3-phosphate(2-) => myo-inositol + phosphate | cytosol | 3.1.3.25 | SEEE4917_RS33565 | -
Myo-Inositol 4-Phosphatase | H2O + 1D-myo-inositol 4-phosphate(2-) => myo-inositol + phosphate | cytosol | 3.1.3.25 | SEEE4917_RS33565 | -

Subsystem: Inositol phosphate metabolism